BiGGr 562_55296: Glycerophospholipid metabolism
Organism: Escherichia coli (genome 562.55296)
39 reactions and 11 genes.
The model file names no subsystems; reactions are grouped by the subsystem or pathway that their identifiers have in BiGG, VMH, KEGG or MetaCyc, so a group may be only a fragment of its pathway.

- choline alfoscerate + H2O → choline + sn-glycerol 3-phosphate(2-) + hydron in the cytosol. Glycerophosphodiester phosphodiesterase (Glycerophosphocholine) (EC 3.1.4.2, 3.1.4.46), encoded by HPMMEPBK_02725.
- CTP(4-) + hydron + 1,2-dihexadecanoyl-sn-glycerol-3-phosphate(2-) → CDP-dipalmitoyl-sn-glycerol(2-) + diphosphate(3-) in the cytosol. CDP-diacylglycerol synthetase (n-C16:0) (EC 2.7.7.41), encoded by HPMMEPBK_03898.
- CDP-dipalmitoyl-sn-glycerol(2-) + H2O → cytidine 5'-monophosphate(2-) + 2 hydron + 1,2-dihexadecanoyl-sn-glycerol-3-phosphate(2-) in the cytosol. CDP-Diacylglycerol pyrophostatase (n-C16:0) (EC 3.6.1.26), encoded by HPMMEPBK_03220.
- hydroxyacetone + hydron + NADH(2-) → (R)-propane-1,2-diol + NAD(1-) in the cytosol. aldose reductase (acetol), encoded by HPMMEPBK_03247.
- H2O + 1,2-dihexadecanoyl-sn-glycerol-3-phosphate(2-) → 1,2-dipalmitoyl-sn-glycerol + phosphate in the cytosol. Phosphatidate phosphatase (n-C16:0) (EC 3.1.3.4), encoded by HPMMEPBK_00364.
- 1,2-dipalmitoyl-sn-glycerol + ATP(4-) → ADP(3-) + hydron + 1,2-dihexadecanoyl-sn-glycerol-3-phosphate(2-) in the cytosol. diacylglycerol kinase (n-C16:0) (EC 2.7.1.107), encoded by HPMMEPBK_03344.
- 1-(sn-glycero-3-O-phosphonato)-1D-myo-inositol + H2O → sn-glycerol 3-phosphate(2-) + hydron + myo-inositol in the cytosol. Glycerophosphodiester phosphodiesterase (Glycerophosphoinositol) (EC 3.1.4.44), encoded by HPMMEPBK_02725.
- choline alfoscerate + H2O → choline + sn-glycerol 3-phosphate(2-) + hydron in the periplasm. Glycerophosphodiester phosphodiesterase (Glycerophosphocholine) (EC 3.1.4.2, 3.1.4.46), encoded by HPMMEPBK_01357.
- 1-(sn-glycero-3-O-phosphonato)-1D-myo-inositol + H2O → sn-glycerol 3-phosphate(2-) + hydron + myo-inositol in the periplasm. Glycerophosphodiester phosphodiesterase (Glycerophosphoinositol) (EC 3.1.4.44), encoded by HPMMEPBK_01357.
- sn-glycero-3-phosphoserine(1-) + H2O → sn-glycerol 3-phosphate(2-) + hydron + L-serine in the periplasm. Glycerophosphodiester phosphodiesterase (Glycerophosphoserine) (EC 3.1.4.46), encoded by HPMMEPBK_01357.
- sn-glycero-3-phosphoglycerol(1-) + H2O → sn-glycerol 3-phosphate(2-) + glycerol + hydron in the cytosol. Glycerophosphodiester phosphodiesterase (Glycerophosphoglycerol) (EC 3.1.4.46), encoded by HPMMEPBK_02725.
- PE(0:0/14:0) + H2O → glycerophosphatidylethanolamine + hydron + tetradecanoate in the cytosol. Lysophospholipase L2 (2-acylglycerophosphoethanolamine, n-C14:0), encoded by HPMMEPBK_03108.
- glycerophosphatidylethanolamine + H2O → ethanolaminium(1+) + sn-glycerol 3-phosphate(2-) + hydron in the cytosol. Glycerophosphodiester phosphodiesterase (Glycerophosphoethanolamine) (EC 3.1.4.2, 3.1.4.46), encoded by HPMMEPBK_02725.
- H2O + 1,2-dihexadecanoyl-sn-glycero-3-phosphoethanolamine zwitterion → 2-hexadecanoyl-sn-glycero-3-phosphoethanolamine zwitterion + hydron + hexadecanoate in the periplasm. Phospholipase A1 (phosphatidylethanolamine, n-C16:0) (periplasm) (EC 3.1.1.32), encoded by HPMMEPBK_03104.
- 2-octadecanoyl-sn-glycero-3-phosphoethanolamine + H2O → glycerophosphatidylethanolamine + hydron + octadecanoate in the cytosol. Lysophospholipase L2 (2-acylglycerophosphoethanolamine, n-C18:0) (EC 3.1.1.5), encoded by HPMMEPBK_03108.
- 2-octadecanoyl-sn-glycero-3-phosphoethanolamine + ATP(4-) + octadecanoate → adenosine 5'-monophosphate(2-) + 1,2-distearoylphosphatidylethanolamine zwitterion + diphosphate(3-) in the cytosol. 2-acyl-glycerophospho-ethanolamine acyltransferase (n-C18:0) (EC 2.3.1.40), encoded by HPMMEPBK_02021.
- H2O + 1,2-distearoylphosphatidylethanolamine zwitterion → 2-octadecanoyl-sn-glycero-3-phosphoethanolamine + hydron + octadecanoate in the periplasm. Phospholipase A1 (phosphatidylethanolamine, n-C18:0) (periplasm) (EC 3.1.1.32), encoded by HPMMEPBK_03104.
- H2O + 1,2-dimyrsitoylphosphatidate(2-) → 1,2 ditetradecanoylglycerol + phosphate in the periplasm. Phosphatidate phosphatase (periplasmic, n-C14:0), encoded by HPMMEPBK_00364.
- H2O + 1,2-dihexadecanoyl-sn-glycerol-3-phosphate(2-) → 1,2-dipalmitoyl-sn-glycerol + phosphate in the periplasm. Phosphatidate phosphatase (periplasmic, n-C16:0) (EC 3.1.3.4), encoded by HPMMEPBK_00364.
- sn-glycero-3-phosphoserine(1-) + H2O → sn-glycerol 3-phosphate(2-) + hydron + L-serine in the cytosol. Glycerophosphodiester phosphodiesterase (Glycerophosphoserine) (EC 3.1.4.46), encoded by HPMMEPBK_02725.
- 1-octadecanoyl-sn-glycero-3-phospho-(1'-sn-glycerol)(1-) + H2O → sn-glycero-3-phosphoglycerol(1-) + hydron + octadecanoate in the periplasm. Lysophospholipase L1 (2-acylglycerophosphoglycerol, n-C18:0) (periplasm), encoded by HPMMEPBK_04208.
- sn-glycero-3-phosphoglycerol(1-) + H2O → sn-glycerol 3-phosphate(2-) + glycerol + hydron in the periplasm. Glycerophosphodiester phosphodiesterase (Glycerophosphoglycerol) (EC 3.1.4.46), encoded by HPMMEPBK_01357.
- 1-hexadecanoyl-sn-glycero-3-phospho-(1'-sn-glycerol)(1-) + H2O → sn-glycero-3-phosphoglycerol(1-) + hydron + hexadecanoate in the periplasm. Lysophospholipase L1 (2-acylglycerophosphoglycerol, n-C16:0) (periplasm), encoded by HPMMEPBK_04208.
- H2O + 1,2-dihexadecanoyl-sn-glycero-3-phosphoethanolamine zwitterion → 1-hexadecanoyl-sn-glycero-3-phosphoethanolamine zwitterion + hydron + hexadecanoate in the periplasm. Phospholipase A2 (phosphatidylethanolamine, n-C16:0) (periplasm), encoded by HPMMEPBK_03104.
- 1-hexadecanoyl-sn-glycero-3-phosphoethanolamine zwitterion + H2O → glycerophosphatidylethanolamine + hydron + hexadecanoate in the periplasm. Lysophospholipase L1 (2-acylglycerophosphoethanolamine, n-C16:0) (periplasm), encoded by HPMMEPBK_04208.
- glycerophosphatidylethanolamine + H2O → ethanolaminium(1+) + sn-glycerol 3-phosphate(2-) + hydron in the periplasm. Glycerophosphodiester phosphodiesterase (Glycerophosphoethanolamine) (EC 3.1.4.2, 3.1.4.46), encoded by HPMMEPBK_01357.
- 1-stearoyl-sn-glycero-3-phosphate(2-) + H2O → sn-glycerol 3-phosphate(2-) + hydron + octadecanoate in the periplasm. Lysophospholipase L1 (2-acylglycerophosphotidate, n-C18:0) (periplasm) (EC 3.1.1.5), encoded by HPMMEPBK_04208.
- 1-myristoyl-sn-glycero-3-phosphoethanolamine zwitterion + H2O → glycerophosphatidylethanolamine + hydron + tetradecanoate in the periplasm. Lysophospholipase L1 (2-acylglycerophosphoethanolamine, n-C14:0) (periplasm), encoded by HPMMEPBK_04208.
- 1-tetradecanoyl-sn-glycero-3-phospho-(1'-sn-glycerol)(1-) + H2O → sn-glycero-3-phosphoglycerol(1-) + hydron + tetradecanoate in the periplasm. Lysophospholipase L1 (2-acylglycerophosphoglycerol, n-C14:0) (periplasm), encoded by HPMMEPBK_04208.
- 2-hexadecanoyl-sn-glycero-3-phosphoethanolamine zwitterion + H2O → glycerophosphatidylethanolamine + hydron + hexadecanoate in the cytosol. Lysophospholipase L2 (2-acylglycerophosphoethanolamine, n-C16:0) (EC 3.1.1.5), encoded by HPMMEPBK_03108.
- 2-hexadecanoyl-sn-glycero-3-phosphoethanolamine zwitterion + ATP(4-) + hexadecanoate → adenosine 5'-monophosphate(2-) + 1,2-dihexadecanoyl-sn-glycero-3-phosphoethanolamine zwitterion + diphosphate(3-) in the cytosol. 2-acyl-glycerophospho-ethanolamine acyltransferase (n-C16:0) (EC 2.3.1.40), encoded by HPMMEPBK_02021.
- H2O + 1,2-dihexadecanoyl-sn-glycerol-3-phosphate(2-) → 1-palmitoyl-sn-glycerol 3-phosphate(2-) + hydron + hexadecanoate in the periplasm. Phospholipase A2 (phosphatidate, n-C16:0) (periplasm) (EC 3.1.1.4), encoded by HPMMEPBK_03104.
- 1-palmitoyl-sn-glycerol 3-phosphate(2-) + H2O → sn-glycerol 3-phosphate(2-) + hydron + hexadecanoate in the periplasm. Lysophospholipase L1 (2-acylglycerophosphotidate, n-C16:0) (periplasm) (EC 3.1.1.5), encoded by HPMMEPBK_04208.
- 1-lauroyl-sn-glycerol 3-phosphate(2-) + H2O → dodecanoate + sn-glycerol 3-phosphate(2-) + hydron in the periplasm. Lysophospholipase L1 (2-acylglycerophosphotidate, n-C12:0) (periplasm) (EC 3.1.1.5), encoded by HPMMEPBK_04208.
- PE(12:0/0:0) + H2O → dodecanoate + glycerophosphatidylethanolamine + hydron in the periplasm. Lysophospholipase L1 (2-acylglycerophosphoethanolamine, n-C12:0) (periplasm), encoded by HPMMEPBK_04208.
- H2O + 1,2-distearoylphosphatidylethanolamine zwitterion → 1-stearoyl-sn-glycero-3-phosphoethanolamine + hydron + octadecanoate in the periplasm. Phospholipase A2 (phosphatidylethanolamine, n-C18:0) (periplasm), encoded by HPMMEPBK_03104.
- 1-stearoyl-sn-glycero-3-phosphoethanolamine + H2O → glycerophosphatidylethanolamine + hydron + octadecanoate in the periplasm. Lysophospholipase L1 (2-acylglycerophosphoethanolamine, n-C18:0) (periplasm), encoded by HPMMEPBK_04208.
- 1,2 ditetradecanoylglycerol + ATP(4-) → ADP(3-) + hydron + 1,2-dimyrsitoylphosphatidate(2-) in the cytosol. diacylglycerol kinase (n-C14:0), encoded by HPMMEPBK_03344.
- H2O + 1,2-dimyrsitoylphosphatidate(2-) → 1,2 ditetradecanoylglycerol + phosphate in the cytosol. Phosphatidate phosphatase (n-C14:0), encoded by HPMMEPBK_00364.

Genes: HPMMEPBK_02725, HPMMEPBK_01357, HPMMEPBK_03108, HPMMEPBK_03104, HPMMEPBK_02021, HPMMEPBK_03898, HPMMEPBK_00364, HPMMEPBK_03220, HPMMEPBK_03247, HPMMEPBK_04208, HPMMEPBK_03344